A KEGG organism pathway
Organism: Aureimonas sp. AU20 (Prokaryotes > Bacteria > Alphaproteobacteria > Aureimonas)
Projected from a reference pathway through KEGG orthologs, so not all of it need apply to this organism.

Reaction sequence 1:
(1) Betaine => N,N-Dimethylglycine. Betaine + NADH + H+ + Oxygen <=> N,N-Dimethylglycine + NAD+ + Formaldehyde + H2O (R13016, EC 1.14.13.251). Catalysed by glycine betaine monooxygenase A: M673_09375; glycine betaine monooxygenase B: M673_09370.
(2) N,N-Dimethylglycine => Sarcosine. N,N-Dimethylglycine + 2 Oxidized ferredoxin + H2O <=> Sarcosine + Formaldehyde + 2 Reduced ferredoxin + 2 H+ (R13028, EC 1.5.7.3). Catalysed by N,N-dimethylglycine/sarcosine dehydrogenase: M673_09360; N,N-dimethylglycine/sarcosine dehydrogenase ferredoxin subunit: M673_09355; N,N-dimethylglycine/sarcosine catabolism electron transfer flavoprotein subunit alpha: M673_09350; N,N-dimethylglycine/sarcosine catabolism electron transfer flavoprotein subunit beta: M673_09345.
(3) Sarcosine => Glycine. Sarcosine + H2O + Oxygen <=> Glycine + Formaldehyde + Hydrogen peroxide (R00610, EC 1.5.3.1). Catalysed by sarcosine oxidase, subunit alpha: M673_09385; sarcosine oxidase, subunit beta: M673_09395; sarcosine oxidase, subunit delta: M673_09390; sarcosine oxidase, subunit gamma: M673_09380. Alternatively: Sarcosine + Tetrahydrofolate + Oxygen <=> Glycine + 5,10-Methylenetetrahydrofolate + Hydrogen peroxide (R12967, EC 1.5.3.24). Catalysed by sarcosine oxidase, subunit alpha: M673_09385; sarcosine oxidase, subunit beta: M673_09395; sarcosine oxidase, subunit delta: M673_09390; sarcosine oxidase, subunit gamma: M673_09380. Alternatively: Sarcosine + 2 Oxidized ferredoxin + H2O <=> Glycine + Formaldehyde + 2 Reduced ferredoxin + 2 H+ (R13029, EC 1.5.7.3). Catalysed by N,N-dimethylglycine/sarcosine dehydrogenase: M673_09360; N,N-dimethylglycine/sarcosine dehydrogenase ferredoxin subunit: M673_09355; N,N-dimethylglycine/sarcosine catabolism electron transfer flavoprotein subunit alpha: M673_09350; N,N-dimethylglycine/sarcosine catabolism electron transfer flavoprotein subunit beta: M673_09345.
(4) Glycine <=> L-Serine. 5,10-Methylenetetrahydrofolate + Glycine + H2O <=> Tetrahydrofolate + L-Serine (R00945, EC 2.1.2.1). Catalysed by glycine hydroxymethyltransferase: M673_12835.
(5) L-Serine => Pyruvate. L-Serine <=> Pyruvate + Ammonia (R00220, EC 4.3.1.17, 4.3.1.19). Catalysed by L-serine dehydratase: M673_12125; threonine dehydratase: M673_12050; L-serine/L-threonine ammonia-lyase: M673_02645.

Reaction sequence 2:
(1) L-Aspartate => 4-Phospho-L-aspartate. ATP + L-Aspartate <=> ADP + 4-Phospho-L-aspartate (R00480, EC 2.7.2.4). Catalysed by aspartate kinase: M673_16480.
(2) 4-Phospho-L-aspartate => L-Aspartate 4-semialdehyde. L-Aspartate 4-semialdehyde + Orthophosphate + NADP+ <=> 4-Phospho-L-aspartate + NADPH + H+ (R02291, EC 1.2.1.11). Catalysed by aspartate-semialdehyde dehydrogenase: M673_02515.
(3) L-Aspartate 4-semialdehyde <=> L-Homoserine. L-Homoserine + NAD+ <=> L-Aspartate 4-semialdehyde + NADH + H+ (R01773, EC 1.1.1.3). Catalysed by homoserine dehydrogenase: M673_10635. Alternatively: L-Homoserine + NADP+ <=> L-Aspartate 4-semialdehyde + NADPH + H+ (R01775, EC 1.1.1.3). Catalysed by homoserine dehydrogenase: M673_10635.
(4) L-Homoserine => O-Phospho-L-homoserine. ATP + L-Homoserine <=> ADP + O-Phospho-L-homoserine (R01771, EC 2.7.1.39). Catalysed by homoserine kinase type II: M673_09715.
(5) O-Phospho-L-homoserine => L-Threonine. O-Phospho-L-homoserine + H2O <=> L-Threonine + Orthophosphate (R01466, EC 4.2.3.1). Catalysed by threonine synthase: M673_09755.

Reaction sequence 3:
(1) 3-Phospho-D-glycerate <=> 3-Phosphonooxypyruvate. 3-Phospho-D-glycerate + NAD+ <=> 3-Phosphonooxypyruvate + NADH + H+ (R01513, EC 1.1.1.95). Catalysed by D-3-phosphoglycerate dehydrogenase / 2-oxoglutarate reductase: M673_14965, M673_20330.
(2) 3-Phosphonooxypyruvate <=> O-Phospho-L-serine. O-Phospho-L-serine + 2-Oxoglutarate <=> 3-Phosphonooxypyruvate + L-Glutamate (R04173, EC 2.6.1.52). Catalysed by phosphoserine aminotransferase: M673_14970.
(3) O-Phospho-L-serine => L-Serine. O-Phospho-L-serine + H2O <=> L-Serine + Orthophosphate (R00582, EC 3.1.3.3). Catalysed by phosphoserine phosphatase: M673_14280.

Reaction sequence 4:
(1) Choline => Betaine aldehyde. Choline + Acceptor <=> Betaine aldehyde + Reduced acceptor (R01025, EC 1.1.99.1). Catalysed by choline dehydrogenase: M673_09340.
(2) Betaine aldehyde => Betaine. Betaine aldehyde + NAD+ + H2O <=> Betaine + NADH + 2 H+ (R02565, EC 1.2.1.8). Catalysed by betaine-aldehyde dehydrogenase: M673_09335. Alternatively: Betaine aldehyde + NADP+ + H2O <=> Betaine + NADPH + 2 H+ (R02566, EC 1.2.1.8). Catalysed by betaine-aldehyde dehydrogenase: M673_09335.

Reaction sequence 5:
(1) L-Serine + L-Homocysteine => L-Cystathionine. L-Serine + L-Homocysteine <=> L-Cystathionine + H2O (R01290, EC 4.2.1.22). Catalysed by cystathionine beta-synthase: M673_07140, M673_20070.
(2) L-Cystathionine <=> L-Cysteine. L-Cystathionine + H2O <=> L-Cysteine + Ammonia + 2-Oxobutanoate (R01001, EC 4.4.1.1). Catalysed by cystathionine gamma-lyase: M673_07145.

Further reactions:
Dihydrolipoylprotein => Lipoylprotein. Dihydrolipoylprotein + NAD+ <=> Lipoylprotein + NADH + H+ (R03815, EC 1.8.1.4). Catalysed by dihydrolipoyl dehydrogenase: M673_02475, M673_11275.
L-Threonine <=> Glycine. L-Threonine <=> Glycine + Acetaldehyde (R00751, EC 4.1.2.48). Catalysed by threonine aldolase: M673_07720.
Aminoacetone => Methylglyoxal. Aminoacetone + H2O + Oxygen <=> Methylglyoxal + Ammonia + Hydrogen peroxide (R02529, EC 1.4.3.4). Catalysed by monoamine oxidase: M673_10910.
Glycine => 5-Aminolevulinate. Succinyl-CoA + Glycine <=> 5-Aminolevulinate + CoA + CO2 (R00830, EC 2.3.1.37). Catalysed by 5-aminolevulinate synthase: M673_09075.
Glycine <=> L-Allothreonine. L-Allothreonine <=> Glycine + Acetaldehyde (R06171, EC 4.1.2.48). Catalysed by threonine aldolase: M673_07720.
L-Threonine => 2-Oxobutanoate. L-Threonine <=> 2-Oxobutanoate + Ammonia (R00996, EC 4.3.1.19). Catalysed by threonine dehydratase: M673_12050; L-serine/L-threonine ammonia-lyase: M673_02645.
L-Serine => L-Cysteine. L-Serine + Hydrogen sulfide <=> L-Cysteine + H2O (R00891, EC 4.2.1.22). Catalysed by cystathionine beta-synthase: M673_07140, M673_20070.
L-Serine => Phosphatidylserine. CDP-diacylglycerol + L-Serine <=> CMP + Phosphatidylserine (R01800, EC 2.7.8.8). Catalysed by CDP-diacylglycerol---serine O-phosphatidyltransferase: M673_13135.
L-Serine => L-Tryptophan. L-Serine + Indoleglycerol phosphate <=> L-Tryptophan + D-Glyceraldehyde 3-phosphate + H2O (R02722, EC 4.2.1.20). Catalysed by tryptophan synthase alpha chain: M673_00140; tryptophan synthase beta chain: M673_00155.
D-Glycerate <=> Hydroxypyruvate. D-Glycerate + NAD+ <=> Hydroxypyruvate + NADH + H+ (R01388, EC 1.1.1.81). Catalysed by glyoxylate/hydroxypyruvate reductase: M673_04515, M673_07985.
D-Glycerate <=> Hydroxypyruvate. D-Glycerate + NADP+ <=> Hydroxypyruvate + NADPH + H+ (R01392, EC 1.1.1.79, 1.1.1.81). Catalysed by glyoxylate/hydroxypyruvate reductase: M673_04515, M673_07985.
D-Glycerate => 2-Phospho-D-glycerate. D-Glycerate + ATP <=> 2-Phospho-D-glycerate + ADP (R08572, EC 2.7.1.165). Catalysed by glycerate 2-kinase: M673_01235.
2-Phospho-D-glycerate <=> 3-Phospho-D-glycerate (R01518, EC 5.4.2.11). Catalysed by 2,3-bisphosphoglycerate-dependent phosphoglycerate mutase: M673_03285.

The pathway described above: Glycine, serine and threonine metabolism - Aureimonas sp. AU20
KEGG pathway aua00260
Class: Metabolism > Amino acid metabolism

Serine is derived from 3-phospho-D-glycerate, an intermediate of glycolysis, and glycine is derived from serine. Threonine is an essential amino acid, which animals cannot synthesize. In bacteria and plants, threonine is derived from aspartate.

Modules complete in this genome:
Serine biosynthesis, glycerate-3P => serine (M00020)
Cysteine biosynthesis, homocysteine + serine => cysteine (M00338)
Threonine biosynthesis, aspartate => homoserine => threonine (M00018)
Betaine biosynthesis, choline => betaine (M00555)
Betaine degradation, bacteria, betaine => pyruvate (M00975)
